EMBL GEMs Helicobacter cinaedi CCUG 18818 ATCC BAA 847: genome-scale metabolic model of Helicobacter cinaedi CCUG 18818 ATCC BAA 847
Built automatically with CarveMe from the RefSeq genome (Machado et al. 2018, PMID 30192979).

The model has 1119 reactions, 899 metabolites and 474 genes. Metabolites by compartment: cytosol 651, periplasm 153, extracellular space 95.
The model file names no subsystems; reactions are grouped by the subsystem or pathway that their identifiers have in BiGG, VMH, KEGG or MetaCyc, so a group may be only a fragment of its pathway.

Subsystems (reactions, genes):
- Glycerophospholipid metabolism: 98, 6
- Cell Envelope Biosynthesis: 98, 28
- Exchange and demand reactions: 97, 0
- Transport, Inner Membrane: 91, 19
- Cofactor and Prosthetic Group Biosynthesis: 86, 68
- Transport, Outer Membrane Porin: 54, 3
- Transport: 45, 32
- Nucleotide Salvage Pathway: 40, 19
- Membrane Lipid Metabolism: 35, 11
- Lipopolysaccharide Biosynthesis / Recycling: 33, 19
- Alternate Carbon Metabolism: 25, 18
- Transport, extracellular: 24, 14
- Arginine and proline metabolism: 21, 16
- Methionine Metabolism: 20, 11
- Tyrosine, Tryptophan, and Phenylalanine Metabolism: 19, 21
- Purine and Pyrimidine Biosynthesis: 17, 15
- Inorganic Ion Transport and Metabolism: 17, 6
- Valine, leucine, and isoleucine metabolism: 15, 11
- Threonine and Lysine Metabolism: 13, 15
- Murein Recycling: 12, 11
- Glycolysis / Gluconeogenesis: 12, 12
- Oxidative Phosphorylation: 12, 11
- Cysteine Metabolism: 11, 12
- Murein Biosynthesis: 10, 6
- Vitamins and Cofactor Biosynthesis: 10, 7
- Pyruvate metabolism: 9, 5
- Amino acids and related molecules: 9, 8
- Histidine metabolism: 9, 9
- Folate Metabolism: 9, 6
- Alanine and Aspartate Metabolism: 8, 6
- Glycine and Serine Metabolism: 8, 9
- Reactions with no subsystem: 8, 4
- Transport, Outer Membrane: 7, 2
- Citric Acid Cycle: 7, 7
- 4 hydroxyphenylacetate catabolism: 6, 1
- Respiratory chain: 6, 28
- Aromatic Compound degradation: 6, 0
- Glutamate metabolism: 5, 4
- Anaplerotic Reactions: 5, 3
- Pentose phosphate pathway: 5, 5
- Nitrogen metabolism: 4, 3
- Fatty acid synthesis: 4, 4
- Amino Acid Metabolism: 4, 4
- Riboflavin metabolism: 3, 3
- Lysine biosynthesis: 3, 2
- Redox Metabolism: 3, 0
- Nucleotide Metabolism: 3, 1
- Folate biosynthesis: 3, 2
- Fatty Acid Metabolism: 3, 0
- Sulfur metabolism: 3, 2
- Central Metabolism: 3, 1
- Tyrosine metabolism: 2, 1
- Fatty Acid Degradation: 2, 1
- Nucleotides: 2, 0
- Methylglyoxal Metabolism: 2, 1
- Glycerolipid Synthesis: 2, 1
- Membrane bioenergetics: 2, 1
- Pyrimidine metabolism: 2, 1
- Fructose and mannose metabolism: 2, 3
- TCA cycle: 2, 4
- Energy Metabolism: 2, 0
- Carbohydrates and related molecules: 2, 1
- Biomass and maintenance functions: 2, 2
- Respiration: 2, 2
- Nucleotides and nucleic acids: 2, 4
- Aminosugars metabolism: 1, 0
- Propanoate metabolism: 1, 1
- Pyruvate Met: 1, 1
- Thiamine metabolism: 1, 1
- IMP Biosynthesis: 1, 1
- 1 2 Propanediol Catabolism: 1, 1
- Ubiquinone Biosynthesis: 1, 0
- Phenylalanine, tyrosine and tryptophan biosynthesis: 1, 2
- ATP-driven transport: 1, 3
- Glycine, serine and threonine metabolism: 1, 0
- Other Amino Acid Metabolism: 1, 1
- Purine metabolism: 1, 0
- UTP/CTP de novo Synthesis: 1, 1
- Fatty acid activation: 1, 0
- Methane metabolism: 1, 2
- Wood Ljungadhl Pathway: 1, 2
- Iron uptake and metabolism: 1, 0
- Galactose metabolism: 1, 0
- Glyoxylate and dicarboxylate metabolism: 1, 1
- Butanoate metabolism: 1, 1
- Citrate cycle (TCA cycle): 1, 0
- Polyprenyl Metabolism: 1, 1
- Inositol phosphate metabolism: 1, 0
- Nitrite metabolism: 1, 1
- Aromatic Acid Breakdown: 1, 0
- Glycolysis: 1, 4
- Oxidoreduction of electron transfer metabolites: 1, 0
- SUCC transport: 1, 1
- FUM transport: 1, 3
- Glycine, serine, alanine, and threonine metabolism: 1, 0
- Nucleotide interconversion: 1, 1
- Aminosugar metabolism: 1, 2
- Aromatic Compounds Degradation, Toluene Pathway: 1, 0

Biomass reaction Biomass reaction: 0.000215957 10-Formyltetrahydrofolate + 0.497466 L-Alanine + 0.000215957 S-Adenosyl-L-methionine + 0.286451 L-Arginine + 0.233442 L-Asparagine + 0.233442 L-Aspartate + 52.4155 ATP + 0.00504062 Calcium + 0.00504062 Chloride + 0.000557809 Coenzyme A + 9.68419e-05 Co2+ + 0.129292 CTP + 0.000686609 Cu2+ + 0.0886878 L-Cysteine + 0.0253397 DATP + 0.0261638 DCTP + 0.0261638 DGTP + 0.0253397 DTTP + 0.000215957 Flavin adenine dinucleotide oxidized + 0.00650293 Fe2+ + 0.00756142 Fe3+ + 0.254849 L-Glutamine + 0.254849 L-Glutamate + 0.59329 Glycine + 0.208303 GTP + 47.0666 H2O + 0.0917461 L-Histidine + 0.281354 L-Isoleucine + 0.189029 Potassium + 0.436303 L-Leucine + 0.332324 L-Lysine + 0.148832 L-Methionine + 0.00840103 Magnesium + 0.000215957 5,10-Methylenetetrahydrofolate + 0.000669178 Mn2+ + 9.68419e-05 Menaquinol 8 + 0.00177318 Nicotinamide adenine dinucleotide + 0.000432883 Nicotinamide adenine dinucleotide phosphate + 0.179414 L-Phenylalanine + 0.214074 L-Proline + 0.000215957 Pyridoxal 5'-phosphate + 0.000215957 Riboflavin + 0.208977 L-Serine + 0.004201 Sulfate + 0.000215957 5,6,7,8-Tetrahydrofolate + 0.000215957 Thiamine diphosphate + 0.245675 L-Threonine + 0.0550478 L-Tryptophan + 0.133541 L-Tyrosine + 0.0968419 Undecaprenyl-diphospho-N-acetylmuramoyl-(N-acetylglucosamine)-L-ala-D-glu-meso-2,6-diaminopimeloyl-D-ala-D-ala + 0.139553 UTP + 0.409798 L-Valine + 0.000330231 Zinc => 52.2462 ADP + 52.2462 H+ + 52.242 Phosphate + 0.749462 Diphosphate